One subsystem of 115544.0 (lanl/friendlyNets), a genome-scale metabolic model of Parasporobacterium paucivorans: 16 reactions and 15 genes.
The model file names no subsystems; reactions are grouped by the subsystem or pathway that their identifiers have in BiGG, VMH, KEGG or MetaCyc, so a group may be only a fragment of its pathway.

1. NAD+ phosphohydrolase, EC 3.6.1.22, 3.6.1.9
   H2O + NAD → AMP + 2 H+ + Nicotinamide ribonucleotide  (cytosol)
   Genes: SHJ13112.1

2. Nicotinamide ribonucleotide phosphohydrolase, EC 3.1.3.5
   Nicotinamide ribonucleotide + H2O → N-Ribosylnicotinamide + Phosphate  (cytosol)
   Genes: SHJ00629.1

3. N-Ribosylnicotinamide:orthophosphate ribosyltransferase, EC 2.4.2.1
   Phosphate + N-Ribosylnicotinamide ⇌ H+ + Nicotinamide + Ribose 1-phosphate  (cytosol)
   Genes: SHJ14993.1 or SHI67847.1

4. Nicotinamide amidohydrolase, EC 3.5.1.19, 3.5.1.4
   Nicotinamide + H2O → Niacin + NH3  (cytosol)
   Genes: SHI98026.1

5. nicotinic acid mononucleotide pyrophosphorylase, EC 2.4.2.11, 6.3.4.21
   H2O + ATP + PRPP + Niacin → ADP + Phosphate + PPi + H+ + Nicotinate ribonucleotide  (cytosol)
   Genes: SHI47380.1

6. Nicotinate D-ribonucleotide phosphohydrolase, EC 3.1.3.5
   Nicotinate ribonucleotide + H2O → Nicotinate D-ribonucleoside + Phosphate  (cytosol)
   Genes: SHJ00629.1 or SHJ45276.1 or SHJ45311.1

7. Nicotinate D-ribonucleoside:orthophosphate ribosyltransferase, EC 2.4.2.1
   Phosphate + Nicotinate D-ribonucleoside ⇌ H+ + Niacin + Ribose 1-phosphate  (cytosol)
   Genes: SHJ14993.1 or SHI67847.1

8. Nicotinate D-ribonucleotide:diphosphate phosphoribosyltransferase, EC 2.4.2.11
   PPi + Nicotinate ribonucleotide ⇌ PRPP + Niacin  (cytosol)
   Genes: SHI47380.1

9. Nicotinate-nucleotide:pyrophosphate phosphoribosyltransferase (carboxylating), EC 2.4.2.19
   H+ + PRPP + Quinolinate → CO2 + PPi + Nicotinate ribonucleotide  (cytosol)
   Genes: SHI68338.1

10. Nicotinamide-D-ribonucleotide amidohydrolase, EC 3.5.1.42
   H2O + Nicotinamide ribonucleotide ⇌ NH3 + Nicotinate ribonucleotide  (cytosol)
   Genes: SHI94262.1

11. ATP:nicotinamide-nucleotide adenylyltransferase, EC 2.7.7.1, 2.7.7.18
   ATP + Nicotinate ribonucleotide ⇌ Deamido-NAD + PPi  (cytosol)
   Genes: SHI31474.1

12. deamido-NAD+:ammonia ligase (AMP-forming), EC 6.3.1.5, 6.3.5.1
   ATP + NH3 + Deamido-NAD → NAD + PPi + AMP + 2 H+  (cytosol)
   Genes: SHI58216.1

13. ATP:nicotinamide-nucleotide adenylyltransferase, EC 2.7.7.1, 2.7.7.18
   ATP + Nicotinamide ribonucleotide → NAD + PPi  (cytosol)
   Genes: SHI31474.1

14. ATP:NAD+ 2'-phosphotransferase, EC 2.7.1.23
   ATP + NAD → NADP + ADP + H+  (cytosol)
   Genes: SHI94699.1

15. L-aspartate:oxygen oxidoreductase, EC 1.4.3.16
   O2 + L-Aspartate → H2O2 + H+ + Iminoaspartate  (cytosol)
   Genes: SHI68290.1

16. glycerone phosphate:iminosuccinate alkyltransferase (cyclizing), EC 2.5.1.72
   Glycerone-phosphate + Iminoaspartate → Quinolinate + 2 H2O + Phosphate  (cytosol)
   Genes: SHI68241.1

Subsystem: Nicotinate and nicotinamide metabolism